Glycerophospholipid metabolism in Lactobacillus helveticus DPC 4571
Subsystem of AGORA2 Lactobacillus helveticus DPC 4571, a genome-scale metabolic model of Lactobacillus helveticus DPC 4571, version 2.01. It holds 98 reactions and 22 genes.
Reactions are grouped by the subsystem they have in other AGORA2 strains.

- 14-methyl-hexa-decanoyl-ACP + CoA <=> acyl carrier protein + fa12coa,Anteiso-C17:0 CoA Anteisoheptadecanoyl-CoA in the cytoplasm. 14-methyl-hexa-decanoyl-ACP[acyl-carrier-protein] transferase (EC 2.3.1.180), encoded by 405566.17.peg.2068.
- 2-methylbutanoyl-CoA(4-) + acyl carrier protein <=> 2-methylbutanoyl-ACP,2-methylbutyryl-ACP + CoA in the cytoplasm. 2-methylbutanoyl-CoA[acyl-carrier-protein] transferase (EC 2.3.1.180), encoded by 405566.17.peg.2068.
- 12-methyl-tetra-decanoyl-ACP + CoA <=> acyl carrier protein + fa4coa,Anteiso-C15:0 CoA Anteisopentadecanoyl-CoA in the cytoplasm. 12-methyl-tetra-decanoyl-ACP[acyl-carrier-protein] transferase (EC 2.3.1.180), encoded by 405566.17.peg.2068.
- acyl carrier protein + isobutyryl-CoA(4-) <=> 2-methylpropionyl-ACP,isobutyryl-ACP + CoA in the cytoplasm. 2-methylpropionyl-CoA[acyl-carrier-protein] transferase (EC 2.3.1.180), encoded by 405566.17.peg.2068.
- 14-methyl-pentadecanoyl-ACP + CoA <=> acyl carrier protein + fa6coa,Iso-C16:0 CoA Isohexadecanoyl-CoA in the cytoplasm. 14-methyl-pentadecanoyl-ACP[acyl-carrier-protein] transferase (EC 2.3.1.180), encoded by 405566.17.peg.2068.
- 15-methyl-hexa-decanoyl-ACP + CoA <=> acyl carrier protein + fa11coa, Iso-C17:0 CoA Isoheptadecanoyl-CoA in the cytoplasm. 15-methyl-hexa-decanoyl-ACP[acyl-carrier-protein] transferase (EC 2.3.1.180), encoded by 405566.17.peg.2068.
- 13-methyl-tetra-decanoyl-ACP + CoA <=> acyl carrier protein + fa3coa,Iso-C15:0 CoA Isopentadecanoyl-CoA in the cytoplasm. 13-methyl-tetra-decanoyl-ACP[acyl-carrier-protein] transferase (EC 2.3.1.180), encoded by 405566.17.peg.2068.
- 12-methyl-tridecanoyl-ACP + CoA <=> acyl carrier protein + fa1coa,Iso-C14:0 CoA Isotetradecanoyl-CoA in the cytoplasm. 12-methyl-tridecanoyl-ACP[acyl-carrier-protein] transferase (EC 2.3.1.180), encoded by 405566.17.peg.2068.
- acyl carrier protein + Isovaleryl-CoA <=> 3-methylbutanoyl-ACP,isovaleryl-ACP + CoA in the cytoplasm. 3-methylbutanoyl-CoA[acyl-carrier-protein] transferase (EC 2.3.1.180), encoded by 405566.17.peg.2068.
- CoA + Palmitoyl-ACP (n-C16:0ACP) <=> acyl carrier protein + Palmitoyl-CoA (n-C16:0CoA) in the cytoplasm. hexadecanoyl-ACP[acyl-carrier-protein] transferase (EC 2.3.1.180), encoded by 405566.17.peg.2068.
- CoA + Octadecanoyl-ACP (n-C18:0ACP) <=> acyl carrier protein + Stearoyl-CoA (n-C18:0CoA) in the cytoplasm. stearyl-ACP[acyl-carrier-protein] transferase (EC 2.3.1.180), encoded by 405566.17.peg.2068.
- CoA + Myristoyl-ACP (n-C14:0ACP) <=> acyl carrier protein + Tetradecanoyl-CoA (n-C14:0CoA) in the cytoplasm. tetradecanoyl-ACP[acyl-carrier-protein] transferase (EC 2.3.1.180), encoded by 405566.17.peg.2068.
- 1-tetradecanoyl-sn-glycerol 3-phosphate + Tetradecanoyl-CoA (n-C14:0CoA) => CoA + 1,2-ditetradecanoyl-sn-glycerol 3-phosphate in the cytoplasm. myristoyl-1-acylglycerol-3-phosphate O-acyltransferase (EC 2.3.1.51), encoded by 405566.17.peg.1455.
- CTP + H+ + 1,2-ditetradecanoyl-sn-glycerol 3-phosphate => CDP-1,2-ditetradecanoylglycerol + Diphosphate in the cytoplasm. CDP-diacylglycerol synthetase (n-C14:0) (EC 2.7.7.41), encoded by 405566.17.peg.1447 or 405566.17.peg.1448.
- CDP-1,2-ditetradecanoylglycerol + Glycerol 3-phosphate => CMP + H+ + Phosphatidylglycerophosphate (ditetradecanoyl, n-C14:0) in the cytoplasm. Phosphatidylglycerol synthase (n-C14:0) (EC 2.7.8.5), encoded by 405566.17.peg.755.
- 1-octadecanoyl-sn-glycerol 3-phosphate + Stearoyl-CoA (n-C18:0CoA) => CoA + 1,2-dioctadecanoyl-sn-glycerol 3-phosphate in the cytoplasm. stearoyl-1-acylglycerol-3-phosphate O-acyltransferase (EC 2.3.1.51), encoded by 405566.17.peg.1455.
- CTP + H+ + 1,2-dioctadecanoyl-sn-glycerol 3-phosphate => CDP-1,2-dioctadecanoylglycerol + Diphosphate in the cytoplasm. CDP-diacylglycerol synthetase (n-C18:0) (EC 2.7.7.41), encoded by 405566.17.peg.1447 or 405566.17.peg.1448.
- CDP-1,2-dioctadecanoylglycerol + Glycerol 3-phosphate => CMP + H+ + Phosphatidylglycerophosphate (dioctadecanoyl, n-C18:0) in the cytoplasm. Phosphatidylglycerol synthase (n-C18:0) (EC 2.7.8.5), encoded by 405566.17.peg.755.
- H2O + Phosphatidylglycerophosphate (dioctadecanoyl, n-C18:0) => Phosphatidylglycerol (dioctadecanoyl, n-C18:0) + phosphate in the cytoplasm. phosphatidylglycerol phosphate phosphatase (n-C18:0) (EC 3.1.3.27), no gene assigned.
- 2 Phosphatidylglycerol (dioctadecanoyl, n-C18:0) <=> cardiolipin (tetraoctadecanoyl, n-C18:0) + Glycerol in the cytoplasm. stearoyl-cardiolipin synthase (EC 2.7.8.-), encoded by 405566.17.peg.142 or 405566.17.peg.1422.
- 2 Phosphatidylglycerol (ditetradecanoyl, n-C14:0) <=> cardiolipin (tetratetradecanoyl, n-C14:0) + Glycerol in the cytoplasm. myristoyl-cardiolipin synthase (EC 2.7.8.-), encoded by 405566.17.peg.142 or 405566.17.peg.1422.
- 2 Phosphatidylglycerol (dihexadecanoyl, n-C16:0) <=> cardiolipin (tetrahexadecanoyl, n-C16:0) + Glycerol in the cytoplasm. palmitoyl-cardiolipin synthase (EC 2.7.8.-), encoded by 405566.17.peg.142 or 405566.17.peg.1422.
- 2 Phosphatidylglycerol (12-methyl-tetradecanoyl, anteiso-C15) <=> cardiolipin (12-methyl-tetradecanoyl, anteiso-C15) + Glycerol in the cytoplasm. anteisopentadecanoyl-cardiolipin synthase (EC 2.7.8.-), encoded by 405566.17.peg.142 or 405566.17.peg.1422.
- 2 Phosphatidylglycerol (14-methyl-hexadecanoyl, anteiso-C17) <=> cardiolipin (14-methyl-hexadecanoyl, anteiso-C17) + Glycerol in the cytoplasm. anteisoheptadecanoyl-cardiolipin synthase (EC 2.7.8.-), encoded by 405566.17.peg.142 or 405566.17.peg.1422.
- 2 Phosphatidylglycerol (12-methyltridecanoyl, iso-C14) <=> cardiolipin (12-methyl-tridecanoyl, iso-C14) + Glycerol in the cytoplasm. isotetradecanoyl-cardiolipin synthase (EC 2.7.8.-), encoded by 405566.17.peg.142 or 405566.17.peg.1422.
- 2 Phosphatidylglycerol (13-methyltetradecanoyl, iso-C15) <=> cardiolipin (13-methyl-tetradecanoyl, iso-C15) + Glycerol in the cytoplasm. isopentadecanoyl-cardiolipin synthase (EC 2.7.8.-), encoded by 405566.17.peg.142 or 405566.17.peg.1422.
- 2 Phosphatidylglycerol (14-methylpentadecanoyl, iso-C16) <=> cardiolipin (14-methyl-pentadecanoyl, iso-C16) + Glycerol in the cytoplasm. isohexadecanoyl-cardiolipin synthase (EC 2.7.8.-), encoded by 405566.17.peg.142 or 405566.17.peg.1422.
- 2 Phosphatidylglycerol (15-methyl-hexadecanoyl, iso-C17) <=> cardiolipin (15-methyl-hexadecanoyl, iso-C17) + Glycerol in the cytoplasm. isoheptadecanoyl-cardiolipin synthase (EC 2.7.8.-), encoded by 405566.17.peg.142 or 405566.17.peg.1422.
- ATP + Glycerol => ADP + Glycerol 3-phosphate + H+ in the cytoplasm. Glycerol Kinase (EC 2.7.1.30), encoded by 405566.17.peg.2155 or 405566.17.peg.2156 or 405566.17.peg.2157.
- Dodecanoyl-ACP (n-C12:0ACP) + Glycerol 3-phosphate => 1-acyl-sn-glycerol 3-phosphate(2-) + acyl carrier protein in the cytoplasm. glycerol-3-phosphate acyltransferase (C12:0) (EC 2.3.1.15), encoded by 405566.17.peg.1319 and 405566.17.peg.1489.
- 1-acyl-sn-glycerol 3-phosphate(2-) + Dodecanoyl-ACP (n-C12:0ACP) => acyl carrier protein + 1,2-didodecanoyl-sn-glycerol 3-phosphate in the cytoplasm. 1-tetradecanoyl-sn-glycerol 3-phosphate O-acyltransferase (n-C12:0) (EC 2.3.1.51), encoded by 405566.17.peg.1455.
- CTP + H+ + 1,2-didodecanoyl-sn-glycerol 3-phosphate => CDP-1,2-didodecanoylglycerol + Diphosphate in the cytoplasm. CDP-diacylglycerol synthetase (n-C12:0) (EC 2.7.7.41), encoded by 405566.17.peg.1447 or 405566.17.peg.1448.
- CDP-1,2-didodecanoylglycerol + Glycerol 3-phosphate => CMP + H+ + Phosphatidylglycerophosphate (didodecanoyl, n-C12:0) in the cytoplasm. Phosphatidylglycerol synthase (n-C12:0) (EC 2.7.8.5), encoded by 405566.17.peg.755.
- Glycerol 3-phosphate + Myristoyl-ACP (n-C14:0ACP) => 1-tetradecanoyl-sn-glycerol 3-phosphate + acyl carrier protein in the cytoplasm. glycerol-3-phosphate acyltransferase (C14:0) (EC 2.3.1.15), encoded by 405566.17.peg.1319 and 405566.17.peg.1489.
- 1-tetradecanoyl-sn-glycerol 3-phosphate + Myristoyl-ACP (n-C14:0ACP) => acyl carrier protein + 1,2-ditetradecanoyl-sn-glycerol 3-phosphate in the cytoplasm. 1-tetradecanoyl-sn-glycerol 3-phosphate O-acyltransferase (n-C14:0) (EC 2.3.1.51), encoded by 405566.17.peg.1455.
- Glycerol 3-phosphate + cis-tetradec-7-enoyl-[acyl-carrier protein] (n-C14:1) => 1-tetradec-7-enoyl-sn-glycerol 3-phosphate + acyl carrier protein in the cytoplasm. glycerol-3-phosphate acyltransferase (C14:1) (EC 2.3.1.15), encoded by 405566.17.peg.1319 and 405566.17.peg.1489.
- 1-tetradec-7-enoyl-sn-glycerol 3-phosphate + cis-tetradec-7-enoyl-[acyl-carrier protein] (n-C14:1) => acyl carrier protein + 1,2-ditetradec-7-enoyl-sn-glycerol 3-phosphate in the cytoplasm. 1-tetradec-7-enoyl-sn-glycerol 3-phosphate O-acyltransferase (n-C14:1) (EC 2.3.1.51), encoded by 405566.17.peg.1455.
- CTP + H+ + 1,2-ditetradec-7-enoyl-sn-glycerol 3-phosphate => CDP-1,2-ditetradec-7-enoylglycerol + Diphosphate in the cytoplasm. CDP-diacylglycerol synthetase (n-C14:1) (EC 2.7.7.41), encoded by 405566.17.peg.1447 or 405566.17.peg.1448.
- CDP-1,2-ditetradec-7-enoylglycerol + Glycerol 3-phosphate => CMP + H+ + Phosphatidylglycerophosphate (ditetradec-7-enoyl, n-C14:1) in the cytoplasm. Phosphatidylglycerol synthase (n-C14:1) (EC 2.7.8.5), encoded by 405566.17.peg.755.
- Glycerol 3-phosphate + Palmitoyl-ACP (n-C16:0ACP) => 1-hexadecanoyl-sn-glycerol 3-phosphate + acyl carrier protein in the cytoplasm. glycerol-3-phosphate acyltransferase (C16:0) (EC 2.3.1.15), encoded by 405566.17.peg.1319 and 405566.17.peg.1489.
- 1-hexadecanoyl-sn-glycerol 3-phosphate + Palmitoyl-CoA (n-C16:0CoA) => CoA + 1,2-dihexadecanoyl-sn-glycerol 3-phosphate in the cytoplasm. palmitoyl-1-acylglycerol-3-phosphate O-acyltransferase (EC 2.3.1.51), encoded by 405566.17.peg.1455.
- CTP + H+ + 1,2-dihexadecanoyl-sn-glycerol 3-phosphate => CDP-1,2-dihexadecanoylglycerol + Diphosphate in the cytoplasm. CDP-diacylglycerol synthetase (n-C16:0) (EC 2.7.7.41), encoded by 405566.17.peg.1447 or 405566.17.peg.1448.
- CDP-1,2-dihexadecanoylglycerol + Glycerol 3-phosphate => CMP + H+ + Phosphatidylglycerophosphate (dihexadecanoyl, n-C16:0) in the cytoplasm. Phosphatidylglycerol synthase (n-C16:0) (EC 2.7.8.5), encoded by 405566.17.peg.755.
- 1-hexadecanoyl-sn-glycerol 3-phosphate + Palmitoyl-ACP (n-C16:0ACP) => acyl carrier protein + 1,2-dihexadecanoyl-sn-glycerol 3-phosphate in the cytoplasm. 1-hexadecanoyl-sn-glycerol 3-phosphate O-acyltransferase (n-C16:0) (EC 2.3.1.51), encoded by 405566.17.peg.1455.
- Glycerol 3-phosphate + cis-hexadec-9-enoyl-[acyl-carrier protein] (n-C16:1) => 1-hexadec-9-enoyl-sn-glycerol 3-phosphate + acyl carrier protein in the cytoplasm. glycerol-3-phosphate acyltransferase (C16:1) (EC 2.3.1.15), encoded by 405566.17.peg.1319 and 405566.17.peg.1489.
- 1-hexadec-9-enoyl-sn-glycerol 3-phosphate + cis-hexadec-9-enoyl-[acyl-carrier protein] (n-C16:1) => acyl carrier protein + 1,2-dihexadec-9-enoyl-sn-glycerol 3-phosphate in the cytoplasm. 1-hexadec-7-enoyl-sn-glycerol 3-phosphate O-acyltransferase (n-C16:1) (EC 2.3.1.51), encoded by 405566.17.peg.1455.
- CTP + H+ + 1,2-dihexadec-9-enoyl-sn-glycerol 3-phosphate => CDP-1,2-dihexadec-9-enoylglycerol + Diphosphate in the cytoplasm. CDP-diacylglycerol synthetase (n-C16:1) (EC 2.7.7.41), encoded by 405566.17.peg.1447 or 405566.17.peg.1448.
- CDP-1,2-dihexadec-9-enoylglycerol + Glycerol 3-phosphate => CMP + H+ + Phosphatidylglycerophosphate (dihexadec-9-enoyl, n-C16:1) in the cytoplasm. Phosphatidylglycerol synthase (n-C16:1) (EC 2.7.8.5), encoded by 405566.17.peg.755.
- Glycerol 3-phosphate + Octadecanoyl-ACP (n-C18:0ACP) => 1-octadecanoyl-sn-glycerol 3-phosphate + acyl carrier protein in the cytoplasm. glycerol-3-phosphate acyltransferase (C18:0) (EC 2.3.1.15), encoded by 405566.17.peg.1319 and 405566.17.peg.1489.
- 1-octadecanoyl-sn-glycerol 3-phosphate + Octadecanoyl-ACP (n-C18:0ACP) => acyl carrier protein + 1,2-dioctadecanoyl-sn-glycerol 3-phosphate in the cytoplasm. 1-octadecanoyl-sn-glycerol 3-phosphate O-acyltransferase (n-C18:0) (EC 2.3.1.51), encoded by 405566.17.peg.1455.
- H2O + 1,2-dioctadecanoyl-sn-glycerol 3-phosphate => 1,2-Diacyl-sn-glycerol (dioctadecanoyl, n-C18:0) + phosphate in the cytoplasm. Phosphatidate phosphatase (n-C18:0) (EC 3.1.3.4), no gene assigned.
- Glycerol 3-phosphate + cis-octadec-11-enoyl-[acyl-carrier protein] (n-C18:1) => 1-octadec-11-enoyl-sn-glycerol 3-phosphate + acyl carrier protein in the cytoplasm. glycerol-3-phosphate acyltransferase (C18:1) (EC 2.3.1.15), encoded by 405566.17.peg.1319 and 405566.17.peg.1489.
- 1-octadec-11-enoyl-sn-glycerol 3-phosphate + cis-octadec-11-enoyl-[acyl-carrier protein] (n-C18:1) => acyl carrier protein + 1,2-dioctadec-11-enoyl-sn-glycerol 3-phosphate in the cytoplasm. 1-octadec-7-enoyl-sn-glycerol 3-phosphate O-acyltransferase (n-C18:1) (EC 2.3.1.51), encoded by 405566.17.peg.1455.
- CTP + H+ + 1,2-dioctadec-11-enoyl-sn-glycerol 3-phosphate => CDP-1,2-dioctadec-11-enoylglycerol + Diphosphate in the cytoplasm. CDP-diacylglycerol synthetase (n-C18:1) (EC 2.7.7.41), encoded by 405566.17.peg.1447 or 405566.17.peg.1448.
- CDP-1,2-dioctadec-11-enoylglycerol + Glycerol 3-phosphate => CMP + H+ + Phosphatidylglycerophosphate (dioctadec-11-enoyl, n-C18:1) in the cytoplasm. Phosphatidylglycerol synthase (n-C18:1) (EC 2.7.8.5), encoded by 405566.17.peg.755.
- fa4coa,Anteiso-C15:0 CoA Anteisopentadecanoyl-CoA + Glycerol 3-phosphate + H+ => 1-anteisopentadecanoyl-sn-glycerol 3-phosphate (12-methyl-tetradecanoyl, anteiso-C15) + CoA in the cytoplasm. anteisopentadecanoyl-glycerol-3-phosphate O-acyltransferase (EC 2.3.1.15), encoded by 405566.17.peg.1319 and 405566.17.peg.1489.
- 1-anteisopentadecanoyl-sn-glycerol 3-phosphate (12-methyl-tetradecanoyl, anteiso-C15) + fa4coa,Anteiso-C15:0 CoA Anteisopentadecanoyl-CoA => CoA + H+ + 1,2-dianteisopentadecanoyl-sn-glycerol 3-phosphate (12-methyl-tetradecanoyl, anteiso-C15) in the cytoplasm. anteisopentadecanoyl-1-acylglycerol-3-phosphate O-acyltransferase (EC 2.3.1.51), encoded by 405566.17.peg.1455.
- CTP + H+ + 1,2-dianteisopentadecanoyl-sn-glycerol 3-phosphate (12-methyl-tetradecanoyl, anteiso-C15) => CDP-1,2-dianteisopentadecanoylglycerol (12-methyl-tetradecanoyl, anteiso-C15) + Diphosphate in the cytoplasm. anteisopentadecanoyl-phosphatidate cytidylyltransferase (EC 2.7.7.41), encoded by 405566.17.peg.1447 or 405566.17.peg.1448.
- CDP-1,2-dianteisopentadecanoylglycerol (12-methyl-tetradecanoyl, anteiso-C15) + Glycerol 3-phosphate => CMP + H+ + Phosphatidylglycerophosphate (12-methyl-tetradecanoyl, anteiso-C15) in the cytoplasm. anteisopentadecanoyl-CDPdiacylglycerolsn-glycerol-3-phosphate 3-phosphatidyltransferase (EC 2.7.8.5), encoded by 405566.17.peg.755.
- fa12coa,Anteiso-C17:0 CoA Anteisoheptadecanoyl-CoA + Glycerol 3-phosphate => 1-anteisoheptadecanoyl-sn-glycerol 3-phosphate (14-methyl-hexadecanoyl, anteiso-C17) + CoA in the cytoplasm. anteisoheptadecanoyl-glycerol-3-phosphate O-acyltransferase (EC 2.3.1.15), encoded by 405566.17.peg.1319 and 405566.17.peg.1489.
- 1-anteisoheptadecanoyl-sn-glycerol 3-phosphate (14-methyl-hexadecanoyl, anteiso-C17) + fa12coa,Anteiso-C17:0 CoA Anteisoheptadecanoyl-CoA => CoA + 1,2-dianteisoheptadecanoyl-sn-glycerol 3-phosphate (14-methyl-hexadecanoyl, anteiso-C17) in the cytoplasm. anteisoheptadecanoyl-1-acylglycerol-3-phosphate O-acyltransferase (EC 2.3.1.51), encoded by 405566.17.peg.1455.
- CTP + H+ + 1,2-dianteisoheptadecanoyl-sn-glycerol 3-phosphate (14-methyl-hexadecanoyl, anteiso-C17) => CDP-1,2-dianteisoheptadecanoylglycerol (14-methyl-hexadecanoyl, anteiso-C17) + Diphosphate in the cytoplasm. anteisoheptadecanoyl-phosphatidate cytidylyltransferase (EC 2.7.7.41), encoded by 405566.17.peg.1447 or 405566.17.peg.1448.
- CDP-1,2-dianteisoheptadecanoylglycerol (14-methyl-hexadecanoyl, anteiso-C17) + Glycerol 3-phosphate => CMP + H+ + Phosphatidylglycerophosphate (14-methyl-hexadecanoyl, anteiso-C17) in the cytoplasm. anteisoheptadecanoyl-CDPdiacylglycerolsn-glycerol-3-phosphate 3-phosphatidyltransferase (EC 2.7.8.5), encoded by 405566.17.peg.755.
- H2O + Phosphatidylglycerophosphate (14-methyl-hexadecanoyl, anteiso-C17) => Phosphatidylglycerol (14-methyl-hexadecanoyl, anteiso-C17) + phosphate in the cytoplasm. anteisoheptadecanoyl-Phosphatidylglycerophosphate phosphohydrolase (EC 3.1.3.27), no gene assigned.
- CDP-1,2-dianteisoheptadecanoylglycerol (14-methyl-hexadecanoyl, anteiso-C17) + L-serine => CMP + H+ + Phosphatidylserine (14-methyl-hexadecanoyl, anteiso-C17) in the cytoplasm. anteisoheptadecanoyl-CDPdiacylglycerol-serine O-phosphatidyltransferase (EC 2.7.8.8), no gene assigned.
- H+ + Phosphatidylserine (14-methyl-hexadecanoyl, anteiso-C17) => CO2 + Phosphatidylethanolamine (14-methyl-hexadecanoyl, anteiso-C17) in the cytoplasm. anteisoheptadecanoyl-phosphatidylserine decarboxylase (EC 4.1.1.65), no gene assigned.
- H2O + 1,2-dianteisoheptadecanoyl-sn-glycerol 3-phosphate (14-methyl-hexadecanoyl, anteiso-C17) => 1,2-Dianteisoheptadecanoyl-sn-glycerol + phosphate in the cytoplasm. anteisoheptadecanoyl-phosphatidic acid phosphatase (EC 3.1.3.4), no gene assigned.
- 1,2-Dianteisoheptadecanoyl-sn-glycerol + UDPglucose <=> H+ + Monoglucosyl-1,2 dianteisoheptadecanoylglycerol + UDP in the cytoplasm. anteisoheptadecanoyl-UDP-glucosyltransferase (monoglucosyl), no gene assigned.
- Monoglucosyl-1,2 dianteisoheptadecanoylglycerol + UDPglucose <=> Diglucosyl-1,2 dianteisoheptadecanoylglycerol + H+ + UDP in the cytoplasm. anteisoheptadecanoyl-UDP-glucosyltransferase (diglucosyl), no gene assigned.
- Glycerol 3-phosphate + H+ + fa1coa,Iso-C14:0 CoA Isotetradecanoyl-CoA => 1-isotetradecanoyl-sn-glycerol 3-phosphate (12-methyl-tridecanoyl, iso-C14) + CoA in the cytoplasm. isotetradecanoyl-glycerol-3-phosphate O-acyltransferase (EC 2.3.1.15), encoded by 405566.17.peg.1319 and 405566.17.peg.1489.
- 1-isotetradecanoyl-sn-glycerol 3-phosphate (12-methyl-tridecanoyl, iso-C14) + fa1coa,Iso-C14:0 CoA Isotetradecanoyl-CoA => CoA + H+ + 1,2-diisotetradecanoyl-sn-glycerol 3-phosphate (12-methyl-tridecanoyl, iso-C14) in the cytoplasm. isotetradecanoyl-1-acylglycerol-3-phosphate O-acyltransferase (EC 2.3.1.51), encoded by 405566.17.peg.1455.
- CTP + H+ + 1,2-diisotetradecanoyl-sn-glycerol 3-phosphate (12-methyl-tridecanoyl, iso-C14) => CDP-1,2-diisotetradecanoylglycerol (12-methyl-tridecanoyl, iso-C14) + Diphosphate in the cytoplasm. isotetradecanoyl-phosphatidate cytidylyltransferase (EC 2.7.7.41), encoded by 405566.17.peg.1447 or 405566.17.peg.1448.
- CDP-1,2-diisotetradecanoylglycerol (12-methyl-tridecanoyl, iso-C14) + Glycerol 3-phosphate => CMP + H+ + Phosphatidylglycerophosphate (12-methyltridecanoyl, iso-C14) in the cytoplasm. isotetradecanoyl-CDPdiacylglycerolsn-glycerol-3-phosphate 3-phosphatidyltransferase (EC 2.7.8.5), encoded by 405566.17.peg.755.
- Glycerol 3-phosphate + H+ + fa3coa,Iso-C15:0 CoA Isopentadecanoyl-CoA => 1-isopentadecanoyl-sn-glycerol 3-phosphate (13-methyl-tetradecanoyl, iso-C15) + CoA in the cytoplasm. isopentadecanoyl-glycerol-3-phosphate O-acyltransferase (EC 2.3.1.15), encoded by 405566.17.peg.1319 and 405566.17.peg.1489.
- 1-isopentadecanoyl-sn-glycerol 3-phosphate (13-methyl-tetradecanoyl, iso-C15) + fa3coa,Iso-C15:0 CoA Isopentadecanoyl-CoA => CoA + H+ + 1,2-diisopentadecanoyl-sn-glycerol 3-phosphate (13-methyl-tetradecanoyl, iso-C15) in the cytoplasm. isopentadecanoyl-1-acylglycerol-3-phosphate O-acyltransferase (EC 2.3.1.51), encoded by 405566.17.peg.1455.
- CTP + H+ + 1,2-diisopentadecanoyl-sn-glycerol 3-phosphate (13-methyl-tetradecanoyl, iso-C15) => CDP-1,2-diisopentadecanoylglycerol (13-methyl-tetradecanoyl, iso-C15) + Diphosphate in the cytoplasm. isopentadecanoyl-phosphatidate cytidylyltransferase (EC 2.7.7.41), encoded by 405566.17.peg.1447 or 405566.17.peg.1448.
- CDP-1,2-diisopentadecanoylglycerol (13-methyl-tetradecanoyl, iso-C15) + Glycerol 3-phosphate => CMP + H+ + Phosphatidylglycerophosphate (13-methyltetradecanoyl, iso-C15) in the cytoplasm. isopentadecanoyl-CDPdiacylglycerolsn-glycerol-3-phosphate 3-phosphatidyltransferase (EC 2.7.8.5), encoded by 405566.17.peg.755.
- Glycerol 3-phosphate + H+ + fa6coa,Iso-C16:0 CoA Isohexadecanoyl-CoA => 1-isohexadecanoyl-sn-glycerol 3-phosphate (14-methyl-pentadecanoyl, iso-C16) + CoA in the cytoplasm. isohexadecanoyl-glycerol-3-phosphate O-acyltransferase (EC 2.3.1.15), encoded by 405566.17.peg.1319 and 405566.17.peg.1489.
- 1-isohexadecanoyl-sn-glycerol 3-phosphate (14-methyl-pentadecanoyl, iso-C16) + fa6coa,Iso-C16:0 CoA Isohexadecanoyl-CoA => CoA + H+ + 1,2-diisohexadecanoyl-sn-glycerol 3-phosphate (14-methyl-pentadecanoyl, iso-C16) in the cytoplasm. isohexadecanoyl-1-acylglycerol-3-phosphate O-acyltransferase (EC 2.3.1.51), encoded by 405566.17.peg.1455.
- CTP + H+ + 1,2-diisohexadecanoyl-sn-glycerol 3-phosphate (14-methyl-pentadecanoyl, iso-C16) => CDP-1,2-diisohexadecanoylglycerol (14-methyl-pentadecanoyl, iso-C16) + Diphosphate in the cytoplasm. isohexadecanoyl-phosphatidate cytidylyltransferase (EC 2.7.7.41), encoded by 405566.17.peg.1447 or 405566.17.peg.1448.
- CDP-1,2-diisohexadecanoylglycerol (14-methyl-pentadecanoyl, iso-C16) + Glycerol 3-phosphate => CMP + H+ + Phosphatidylglycerophosphate (14-methylpentadecanoyl, iso-C16) in the cytoplasm. isohexadecanoyl-CDPdiacylglycerolsn-glycerol-3-phosphate 3-phosphatidyltransferase (EC 2.7.8.5), encoded by 405566.17.peg.755.
- Glycerol 3-phosphate + fa11coa, Iso-C17:0 CoA Isoheptadecanoyl-CoA => 1-isoheptadecanoyl-sn-glycerol 3-phosphate (15-methyl-hexadecanoyl, iso-C17) + CoA in the cytoplasm. isoheptadecanoyl-glycerol-3-phosphate O-acyltransferase (EC 2.3.1.15), encoded by 405566.17.peg.1319 and 405566.17.peg.1489.
- 1-isoheptadecanoyl-sn-glycerol 3-phosphate (15-methyl-hexadecanoyl, iso-C17) + fa11coa, Iso-C17:0 CoA Isoheptadecanoyl-CoA => CoA + 1,2-diisoheptadecanoyl-sn-glycerol 3-phosphate (15-methyl-hexadecanoyl, iso-C17) in the cytoplasm. isoheptadecanoyl-1-acylglycerol-3-phosphate O-acyltransferase (EC 2.3.1.51), encoded by 405566.17.peg.1455.
- CTP + H+ + 1,2-diisoheptadecanoyl-sn-glycerol 3-phosphate (15-methyl-hexadecanoyl, iso-C17) => CDP-1,2-diisoheptadecanoylglycerol (15-methyl-hexadecanoyl, iso-C17) + Diphosphate in the cytoplasm. isoheptadecanoyl-phosphatidate cytidylyltransferase (EC 2.7.7.41), encoded by 405566.17.peg.1447 or 405566.17.peg.1448.
- CDP-1,2-diisoheptadecanoylglycerol (15-methyl-hexadecanoyl, iso-C17) + Glycerol 3-phosphate => CMP + H+ + Phosphatidylglycerophosphate (15-methyl-hexadecanoyl, iso-C17) in the cytoplasm. isoheptadecanoyl-CDPdiacylglycerolsn-glycerol-3-phosphate 3-phosphatidyltransferase (EC 2.7.8.5), encoded by 405566.17.peg.755.
- H2O + Phosphatidylglycerophosphate (15-methyl-hexadecanoyl, iso-C17) => Phosphatidylglycerol (15-methyl-hexadecanoyl, iso-C17) + phosphate in the cytoplasm. isoheptadecanoyl-Phosphatidylglycerophosphate phosphohydrolase (EC 3.1.3.27), no gene assigned.
- CDP-1,2-diisoheptadecanoylglycerol (15-methyl-hexadecanoyl, iso-C17) + L-serine => CMP + H+ + Phosphatidylserine (15-methyl-hexadecanoyl, iso-C17) in the cytoplasm. isoheptadecanoyl-CDPdiacylglycerol-serine O-phosphatidyltransferase (EC 2.7.8.8), no gene assigned.
- H+ + Phosphatidylserine (15-methyl-hexadecanoyl, iso-C17) => CO2 + Phosphatidylethanolamine (15-methyl-hexadecanoyl, iso-C17) in the cytoplasm. isoheptadecanoyl-phosphatidylserine decarboxylase (EC 4.1.1.65), no gene assigned.
- H2O + 1,2-diisoheptadecanoyl-sn-glycerol 3-phosphate (15-methyl-hexadecanoyl, iso-C17) => 1,2-Diisoheptadecanoyl-sn-glycerol + phosphate in the cytoplasm. isoheptadecanoyl-phosphatidic acid phosphatase (EC 3.1.3.4), no gene assigned.
- CTP + Glycerol 3-phosphate + H+ => CDPglycerol + Diphosphate in the cytoplasm. glycerol-3-phosphate cytidylyltransferase (EC 2.7.7.39), encoded by 405566.17.peg.564.
- Glycerol 3-phosphate + NAD+ <=> Dihydroxyacetone phosphate + H+ + NADH in the cytoplasm. Glycerol-3-Phosphate Dehydrogenase (NAD) (EC 1.1.1.94), encoded by 405566.17.peg.768.
- Glycerol 3-phosphate + NADP+ => Dihydroxyacetone phosphate + H+ + NADPH in the cytoplasm. glycerol-3-phosphate dehydrogenase (NADP) (EC 1.1.1.94), encoded by 405566.17.peg.768.
- CDP-1,2-dioctadecanoylglycerol + L-serine => CMP + H+ + phosphatidylserine (dioctadecanoyl, n-C18:0) in the cytoplasm. Phosphatidylserine syntase (n-C18:0) (EC 2.7.8.8), no gene assigned.
- H+ + phosphatidylserine (dioctadecanoyl, n-C18:0) => CO2 + phosphatidylethanolamine (dioctadecanoyl, n-C18:0) in the cytoplasm. Phosphatidylserine decarboxylase (n-C18:0) (EC 4.1.1.65), no gene assigned.
- Acetyl-CoA + H2O + 2,3,4,5-Tetrahydrodipicolinate <=> N Acetyl L 2 amino 6 oxopimelate + CoA in the cytoplasm. apolipoprotein N acyl transferase (EC 2.3.1.-), encoded by 405566.6.1060.peg or 405566.6.950.peg.
- sn-Glycero-3-phosphocholine + H2O => Choline + Glycerol 3-phosphate + H+ in the cytoplasm. Glycerophosphodiester Phosphodiesterase (Glycerophosphocholine) (EC 3.1.4.2, 3.1.4.46), encoded by 405566.17.peg.124 or 405566.17.peg.481 or 405566.17.peg.125 or 405566.17.peg.889 or 405566.17.peg.555 or 405566.17.peg.122.
- sn-Glycero-3-phosphoethanolamine + H2O => Ethanolamine + Glycerol 3-phosphate + H+ in the cytoplasm. Glycerophosphodiester phosphodiesterase (Glycerophosphoethanolamine) (EC 3.1.4.46), encoded by 405566.17.peg.124 or 405566.17.peg.481 or 405566.17.peg.125 or 405566.17.peg.889 or 405566.17.peg.555 or 405566.17.peg.122.
- Glycerophosphoglycerol + H2O => Glycerol 3-phosphate + Glycerol + H+ in the cytoplasm. Glycerophosphodiester phosphodiesterase (Glycerophosphoglycerol) (EC 3.1.4.46), encoded by 405566.17.peg.124 or 405566.17.peg.481 or 405566.17.peg.125 or 405566.17.peg.889 or 405566.17.peg.555 or 405566.17.peg.122.

Genes: 405566.17.peg.2068, 405566.17.peg.1455, 405566.6.1060.peg, 405566.6.950.peg, 405566.17.peg.142, 405566.17.peg.1422, 405566.17.peg.1447, 405566.17.peg.1448, 405566.17.peg.1319, 405566.17.peg.1489, 405566.17.peg.564, 405566.17.peg.768, 405566.17.peg.2155, 405566.17.peg.2156, 405566.17.peg.2157, 405566.17.peg.124, 405566.17.peg.481, 405566.17.peg.125, 405566.17.peg.889, 405566.17.peg.555, 405566.17.peg.122, 405566.17.peg.755